Pyrimidine synthesis in Limosilactobacillus ingluviei
Subsystem of Limosilactobacillus_ingluviei_MAG_01_testmultiplegenomes (TheMEMOLab/SalmonMicrobialGenomeAtlas_SMGA), a genome-scale metabolic model of Limosilactobacillus ingluviei. It holds 19 reactions and 7 genes.

- 2 ATP + L-glutamine + Water + Bicarbonate => 2 ADP + Carbamoyl phosphate + L-glutamate + 2 proton + hydrogenphosphate in the cytosol. Carbamoyl-Phosphate Synthase (Glutamine-Hydrolysing) (EC 6.3.5.5), encoded by Limosilactobacillus_ingluviei_MAG_01__testmultiplegenomes.RAST.CDS.175 and Limosilactobacillus_ingluviei_MAG_01__testmultiplegenomes.RAST.CDS.176.
- L-aspartate + Carbamoyl phosphate => N-Carbamoyl-L-aspartate + proton + hydrogenphosphate in the cytosol. aspartate carbamoyltransferase (EC 2.1.3.2), encoded by Limosilactobacillus_ingluviei_MAG_01__testmultiplegenomes.RAST.CDS.177.
- (S)-dihydroorotate + Water <=> N-Carbamoyl-L-aspartate + proton in the cytosol. Dihydroorotase (EC 3.5.2.3), encoded by Limosilactobacillus_ingluviei_MAG_01__testmultiplegenomes.RAST.CDS.178.
- ATP + L-glutamine + Water + UTP => ADP + CTP + L-glutamate + 2 proton + hydrogenphosphate in the cytosol. CTP Synthase (Glutamine) (EC 6.3.4.2), encoded by Limosilactobacillus_ingluviei_MAG_01__testmultiplegenomes.RAST.CDS.43.
- (S)-dihydroorotate + Nicotinamide adenine dinucleotide <=> proton + Nicotinamide adenine dinucleotide - reduced + Orotate in the cytosol. dihydoorotic acid dehydrogenase NAD, encoded by Limosilactobacillus_ingluviei_MAG_01__testmultiplegenomes.RAST.CDS.179.
- ATP + Uridine => ADP + proton + UMP in the cytosol. Uridine Kinase (ATP:Uridine) (EC 2.7.1.213, 2.7.1.48), encoded by Limosilactobacillus_ingluviei_MAG_01__testmultiplegenomes.RAST.CDS.641.
- Cytidine + dCTP => CMP + dCDP + proton in the cytosol. cytidine kinase (dCTP:Cytidine), encoded by Limosilactobacillus_ingluviei_MAG_01__testmultiplegenomes.RAST.CDS.641.
- Cytidine + dUTP => CMP + dUDP + proton in the cytosol. cytidine kinase (dUTP:Cytidine), encoded by Limosilactobacillus_ingluviei_MAG_01__testmultiplegenomes.RAST.CDS.641.
- Cytidine + dATP => CMP + dADP + proton in the cytosol. cytidine kinase (dATP:Cytidine), encoded by Limosilactobacillus_ingluviei_MAG_01__testmultiplegenomes.RAST.CDS.641.
- Cytidine + dGTP => CMP + dGDP + proton in the cytosol. cytidine kinase (dGTP:Cytidine), encoded by Limosilactobacillus_ingluviei_MAG_01__testmultiplegenomes.RAST.CDS.641.
- Cytidine + dTTP => CMP + dTDP + proton in the cytosol. cytidine kinase (dTTP:Cytidine), encoded by Limosilactobacillus_ingluviei_MAG_01__testmultiplegenomes.RAST.CDS.641.
- GTP + Uridine => GDP + proton + UMP in the cytosol. uridine kinase (GTP:Uridine) (EC 2.7.1.48), encoded by Limosilactobacillus_ingluviei_MAG_01__testmultiplegenomes.RAST.CDS.641.
- ITP(3-) + Uridine => proton + IDP(3-) + UMP in the cytosol. uridine kinase (ITP:Uridine) (EC 2.7.1.48), encoded by Limosilactobacillus_ingluviei_MAG_01__testmultiplegenomes.RAST.CDS.641.
- Uridine + UTP => proton + UDP + UMP in the cytosol. uridine kinase (UTP:Uridine), encoded by Limosilactobacillus_ingluviei_MAG_01__testmultiplegenomes.RAST.CDS.641.
- dCTP + Uridine => dCDP + proton + UMP in the cytosol. uridine kinase (dCTP:Uridine), encoded by Limosilactobacillus_ingluviei_MAG_01__testmultiplegenomes.RAST.CDS.641.
- dUTP + Uridine => dUDP + proton + UMP in the cytosol. uridine kinase (dUTP:Uridine), encoded by Limosilactobacillus_ingluviei_MAG_01__testmultiplegenomes.RAST.CDS.641.
- dATP + Uridine => dADP + proton + UMP in the cytosol. uridine kinase (dATP:Uridine), encoded by Limosilactobacillus_ingluviei_MAG_01__testmultiplegenomes.RAST.CDS.641.
- dGTP + Uridine => dGDP + proton + UMP in the cytosol. uridine kinase (dGTP:Uridine), encoded by Limosilactobacillus_ingluviei_MAG_01__testmultiplegenomes.RAST.CDS.641.
- dTTP + Uridine => dTDP + proton + UMP in the cytosol. uridine kinase (dTTP:Uridine), encoded by Limosilactobacillus_ingluviei_MAG_01__testmultiplegenomes.RAST.CDS.641.